Fluorobenzoate degradation in Escherichia coli 2848050
Subsystem of AGORA2 Escherichia coli 2848050, a genome-scale metabolic model of Escherichia coli 2848050, version 2.01. It holds 3 reactions and 1 gene.

1. 3-fluorocyclohexadiene-cis,cis-1,2-diol-1-carboxylate:NAD+oxidoreductase (decarboxylating)
   3-Fluorocyclohexadiene-cis,cis-1,2-diol-1-carboxylate + NAD+ → 3-Fluorocatechol + CO2 + NADH  (cytosol)
   Genes: WP_000347664.1

2. 4-fluorocyclohexadiene-cis,cis-1,2-diol-1-carboxylate:NAD+oxidoreductase (decarboxylating)
   4-Fluorocyclohexadiene-cis,cis-1,2-diol-1-carboxylate + NAD+ ⇌ 4-Fluorocatechol + CO2 + NADH  (cytosol)
   Genes: WP_000347664.1

3. 5-Fluorocyclohexadiene-cis,cis-1,2-diol-1-carboxylate:NAD+oxidoreductase (decarboxylating)
   5-Fluorocyclohexadiene-cis,cis-1,2-diol-1-carboxylate + NAD+ ⇌ 4-Fluorocatechol + CO2 + NADH  (cytosol)
   Genes: WP_000347664.1